One subsystem of EMBL GEMs Peptostreptococcus anaerobius VPI 4330 DSM 2949, a genome-scale metabolic model of Peptostreptococcus anaerobius VPI 4330 DSM 2949: 3 reactions and 2 genes.
The model file names no subsystems; reactions are grouped by the subsystem or pathway that their identifiers have in BiGG, VMH, KEGG or MetaCyc, so a group may be only a fragment of its pathway.

1. Glutamine synthetase, EC 6.3.1.2
   ATP + L-Glutamate + Ammonium => ADP + L-Glutamine + H+ + Phosphate  (cytosol)
   Genes: WP_002846060.1

2. Glutamate dehydrogenase  NAD, EC 1.4.1.4
   L-Glutamate + H2O + Nicotinamide adenine dinucleotide => 2-Oxoglutarate + H+ + Nicotinamide adenine dinucleotide - reduced + Ammonium  (cytosol)
   Genes: WP_002845193.1

3. Glutamate dehydrogenase (NADP), EC 1.4.1.4
   L-Glutamate + H2O + Nicotinamide adenine dinucleotide phosphate <=> 2-Oxoglutarate + H+ + Nicotinamide adenine dinucleotide phosphate - reduced + Ammonium  (cytosol)
   Genes: WP_002845193.1

Subsystem: Glutamate metabolism